A KEGG organism pathway
Organism: Phyllobacterium sp. 628 (Prokaryotes > Bacteria > Alphaproteobacteria > Phyllobacterium)
Derived from the reference map by orthology, which does not show that the pathway is active here.

## Reaction sequence 1 (genes listed for only part of it)
(1) Sulfate => Adenylyl sulfate. ATP + Sulfate <=> Diphosphate + Adenylyl sulfate (R00529, EC 2.7.7.4). Catalysed by bifunctional enzyme CysN/CysC: cysN (HB779_10495); sulfate adenylyltransferase subunit 2: cysD (HB779_10490).
(2) Adenylyl sulfate => 3'-Phosphoadenylyl sulfate. ATP + Adenylyl sulfate <=> ADP + 3'-Phosphoadenylyl sulfate (R00509, EC 2.7.1.25). Catalysed by bifunctional enzyme CysN/CysC: cysN.
(3) 3'-Phosphoadenylyl sulfate => Sulfite. Thioredoxin + 3'-Phosphoadenylyl sulfate <=> Thioredoxin disulfide + Sulfite + Adenosine 3',5'-bisphosphate (R02021, EC 1.8.4.8). Catalysed by phosphoadenosine phosphosulfate reductase: HB779_05105.
(4) Sulfite => Hydrogen sulfide. Reaction R00858 or R00859. No gene is listed for this step.

## Further reactions
  Hydrogen sulfide => L-Cysteine. O-Acetyl-L-serine + Hydrogen sulfide <=> L-Cysteine + Acetate (R00897, EC 2.5.1.47). Catalysed by cysteine synthase: cysK (HB779_05905), HB779_16035.

This pathway is Sulfur cycle - Phyllobacterium sp. 628.
KEGG pathway phyl01320
Class: Pathway map

## Modules complete in this genome
  Cysteine biosynthesis, serine => cysteine (M00021)
